One subsystem of 165 (SBRG/bigg_models), a genome-scale metabolic model of an organism or community that the file does not name: 3 reactions and 3 genes.

1. Piperideine dehydrogenase, EC 1.5.1
   Piperideine + 2 H2O + NAD+ -> 5-Aminopentanoate + NADH + H+  (cytosol)
   Genes: SSON_3280

2. Glutarate-semialdehyde:NAD+ oxidoreductase, EC 1.2.1.20
   5-Oxopentanoate + H2O + NAD+ <-> NADH + 2 H+ + Glutarate  (cytosol)
   Genes: SSON_2805

3. Glutaryl-CoA synthetase, EC 6.2.1.6
   Glutarate + ATP + CoA -> ADP + Phosphate + Glutaryl-CoA  (cytosol)
   Genes: SSON_0680

Genes: SSON_3280, SSON_2805, SSON_0680

Subsystem: Lysine Metabolism